AGORA2 Escherichia coli KTE232: Reactions with no subsystem
Organism: Escherichia coli KTE232
39 reactions and 18 genes.

1. ATP synthase (four protons for one ATP), periplasmatic (ATPS4pp)
   ADP [cytosol] + 4 H+ [periplasm] + phosphate [cytosol] => ATP [cytosol] + H2O [cytosol] + 3 H+ [cytosol]

2. cytochrome oxidase bd (ubiquinol-8: 2 protons), periplasmatic (CYTBDpp)
   2 H+ [cytosol] + 0.5 O2 [cytosol] + Ubiquinol-8 [cytosol] => H2O [cytosol] + 2 H+ [periplasm] + Ubiquinone-8 [cytosol]

3. formate dehydrogenase (quinone-8: 2 protons), periplasmatic (FDH2pp)
   Formate [cytosol] + 3 H+ [cytosol] + Ubiquinone-8 [cytosol] => CO2 [cytosol] + 2 H+ [periplasm] + Ubiquinol-8 [cytosol]

4. FMNH2-dependent monooxygenase (FDMO), EC 1.14.14.5
   Reduced FMN + Isethionic acid + O2 => FMN + glycolaldehyde + H2O + H+ + Sulfite  (cytosol)
   Genes: WP_000056003.1 or WGQ_RS17000

5. FMNH2-dependent monooxygenase (methanesulfonate) (FDMO2), EC 1.14.14.34, 1.14.14.5, 1.14.14.
   Reduced FMN + methanesulfonate + O2 => formaldehyde + FMN + H2O + H+ + Sulfite  (cytosol)
   Genes: WP_000056003.1 or WGQ_RS17000

6. FMNH2-dependent monooxygenase (ethanesulfonate) (FDMO3)
   ethanesulfonate + Reduced FMN + O2 => Acetaldehyde + FMN + H2O + H+ + Sulfite  (cytosol)
   Genes: WGQ_RS17000 or WP_000056003.1

7. FMNH2-dependent monooxygenase (butanesulfonate) (FDMO4), EC 1.14.14.5
   butanesulfonate + Reduced FMN + O2 => Butanal + FMN + H2O + H+ + Sulfite  (cytosol)
   Genes: WP_000056003.1 or WGQ_RS17000

8. FMN-dependent monooxygenase (hexanesulfonate) (FDMO5)
   Reduced FMN + hexanesulfonate + O2 => FMN + H2O + H+ + hexanal + Sulfite  (cytosol)
   Genes: WP_000056003.1 or WGQ_RS17000

9. FMNH2-dependent monooxygenase (sulfoacetate) (FDMO6)
   Reduced FMN + O2 + sulfoacetate => FMN + glyoxylate + H2O + H+ + Sulfite  (cytosol)
   Genes: WP_000056003.1 or WGQ_RS17000

10. Fe2 NAD oxidoreductase (FE2DH)
   2 Fe2+ + H+ + NAD+ <=> 2 Fe3+ + NADH  (cytosol)
   Genes: WGQ_RS17615

11. bio1
   0.0030965 10-Formyltetrahydrofolate + 0.0030965 2-Demethylmenaquinone 8 + 0.0030965 5-Methyltetrahydrofolate + 0.0030965 acyl carrier protein + 0.025011 Peptidoglycan polymer (n subunits) + 0.0030965 Adenosylcobalamin + 0.42793 L-alanine + 0.0030965 S-Adenosyl-L-methionine + 0.2467 L-arginine + 0.20083 L-asparagine + 0.20083 L-aspartate + 40.1102 ATP + 0.0030965 calcium(2+) + 0.0030965 Chloride + 0.010648 cardiolipin (tetraoctadecanoyl, n-C18:0) + 0.010648 cardiolipin (14-methyl-hexadecanoyl, anteiso-C17) + 0.010648 cardiolipin (15-methyl-hexadecanoyl, iso-C17) + 0.0030965 CoA + 0.0030965 Co2+ + 0.025011 core oligosaccharide lipid A + 0.084104 CTP + 0.0030965 Cu2+ + 0.076147 L-cysteine + 0.015732 dATP + 0.016309 dCTP + 0.016309 dGTP + DNA replication + 0.02504 dTDP-L-rhamnose + 0.015732 dTTP + 0.0030965 FAD + 0.0030965 Fe2+ + 0.0030965 Fe3+ + 0.21909 L-glutamine + 0.21909 L-glutamate + 0.50987 Glycine + 0.0030965 Reduced glutathione + 0.13541 GTP + 35.5403 H2O + 0.079264 L-histidine + 0.2418 L-isoleucine + 0.0030965 potassium + 0.02504 KDO(2)-lipid IV(A) with laurate + 0.37539 L-leucine + 0.28544 L-lysine + 0.1278 L-methionine + 0.0030965 magnesium + 0.0030965 Mn2+ + 0.0030965 Menaquinone 8 + 0.0030965 NAD+ + 0.0030965 NADP+ + 0.010648 phosphatidylethanolamine (dioctadecanoyl, n-C18:0) + 0.010648 Phosphatidylethanolamine (14-methyl-hexadecanoyl, anteiso-C17) + 0.010648 Phosphatidylethanolamine (15-methyl-hexadecanoyl, iso-C17) + 0.010648 Phosphatidylglycerol (dioctadecanoyl, n-C18:0) + 0.010648 Phosphatidylglycerol (14-methyl-hexadecanoyl, anteiso-C17) + 0.010648 Phosphatidylglycerol (15-methyl-hexadecanoyl, iso-C17) + 0.15452 L-phenylalanine + 0.0030965 Protoheme + 0.18435 L-proline + Protein biosynthesis + 0.0030965 Putrescine + 0.0030965 Pyridoxal 5-phosphate + 0.0030965 Ubiquinone-8 + 0.0030965 Riboflavin + RNA transcription + 0.17946 L-serine + 0.0030965 Siroheme + 0.0030965 sulfate + 0.0030965 Spermidine + 0.0030965 5,6,7,8-Tetrahydrofolate + 0.0030965 Thiamine diphosphate + 0.21107 L-threonine + 0.047202 L-tryptophan + 0.12068 L-tyrosine + 0.025011 Undecaprenyl diphosphate + 0.090832 UTP + 0.35223 L-valine + 0.0030965 Zinc => 0.025011 Peptidoglycan polymer (n-1 subunits) + 40 ADP + 0.0030965 apoprotein + Produced biomass + 0.0030965 Cobinamide + 0.0030965 5,6-Dimethylbenzimidazole + 40 H+ + 39.9969 phosphate + 0.4846 Diphosphate  (cytosol)

12. flavin reductase (NAD) (FLVRx), EC 1.5.1.36, 1.5.1.41
   H+ + NADH + Riboflavin => NAD+ + Reduced riboflavin  (cytosol)
   Genes: WGQ_RS18865

13. frdo (FRDO), EC 1.18.1.2
   Reduced ferredoxin + NADP+ => Oxidized ferredoxin + H+ + NADPH  (cytosol)
   Genes: WGQ_RS02160 or WP_001544250.1 or WP_001287031.1

14. hydrogen:ferredoxin oxidoreductase (HYD4), EC 1.12.7.2
   Reduced ferredoxin => Oxidized ferredoxin + Hydrogen  (cytosol)

15. hydrogenase (ubiquinone-8: 2 protons), periplasmatic (HYD1pp)
   Hydrogen [cytosol] + 2 H+ [cytosol] + Ubiquinone-8 [cytosol] => 2 H+ [periplasm] + Ubiquinol-8 [cytosol]

16. Hydrogenase (menaquinone8: 2 protons), periplasmatic (HYD2pp)
   Hydrogen [cytosol] + 2 H+ [cytosol] + Menaquinone 8 [cytosol] => 2 H+ [periplasm] + Menaquinol 8 [cytosol]

17. Cytochrome oxidase, proton pump (Menaquinol), periplasmatic (CYOmqpp)
   4 H+ [cytosol] + Menaquinol 8 [cytosol] + 0.5 O2 [cytosol] => H2O [cytosol] + 4 H+ [periplasm] + Menaquinone 8 [cytosol]

18. NADH dehydrogenase (menaquinone-8 & 0 protons) (NADH10), EC 1.6.5.3
   H+ + Menaquinone 8 + NADH => Menaquinol 8 + NAD+  (cytosol)
   Genes: WP_000211045.1 or WGQ_RS16170

19. cytochrome oxidase bd (menaquinol-8: 2 protons), periplasmatic (CYTBD2pp)
   2 H+ [cytosol] + Menaquinol 8 [cytosol] + 0.5 O2 [cytosol] => H2O [cytosol] + 2 H+ [periplasm] + Menaquinone 8 [cytosol]

20. Dimethyl sulfoxide reductase (Menaquinol 8) (DMSOR1), EC 1.8.5.3
   Dimethyl sulfoxide + Menaquinol 8 => Dimethyl sulfide + H2O + Menaquinone 8  (cytosol)
   Genes: WGQ_RS17200 and WGQ_RS17195 and WGQ_RS17205

21. Dimethyl sulfoxide reductase (Menaquinol), periplasmatic (DMSORmqpp)
   Dimethyl sulfoxide [periplasm] + Menaquinol 8 [cytosol] => Dimethyl sulfide [periplasm] + H2O [periplasm] + Menaquinone 8 [cytosol]

22. Ammonia-forming cytochrome c nitrite reductase, periplasmic (Menaquinol), periplasmatic (NO2rPmqpp)
   2 H+ [periplasm] + 3 Menaquinol 8 [cytosol] + Nitrite [periplasm] => 2 H2O [periplasm] + 3 Menaquinone 8 [cytosol] + Ammonium [periplasm]

23. Nitrate reductase (Menaquinol-8), periplasmatic (NO3R2pp)
   2 H+ [cytosol] + Menaquinol 8 [cytosol] + Nitrate [cytosol] => H2O [cytosol] + 2 H+ [periplasm] + Menaquinone 8 [cytosol] + Nitrite [cytosol]

24. Cytochrome c nitrite reductase (NTRIR5), EC 1.7.2.2
   6 Ferricytochrome c + 2 H2O + Ammonium <=> 6 Ferrocytochrome C + 8 H+ + Nitrite  (cytosol)
   Genes: WGQ_RS01470

25. Respiratory nitrate reductase, periplasmic (Menaquinol), periplasmatic (NO3rPmqpp)
   Menaquinol 8 [cytosol] + Nitrate [periplasm] => H2O [periplasm] + Menaquinone 8 [cytosol] + Nitrite [periplasm]

26. Ammonia-forming cytochrome c nitrite reductase, periplasmic (Ubiquinol), periplasmatic (NO2rPuqpp)
   2 H+ [periplasm] + Nitrite [periplasm] + 3 Ubiquinol-8 [cytosol] => 2 H2O [periplasm] + Ammonium [periplasm] + 3 Ubiquinone-8 [cytosol]

27. Trimethylamine N-oxide reductase (menaquinol 8) (TMAOR1), EC 1.6.6.9
   H+ + Menaquinol 8 + Trimethylamine N-oxide => H2O + Menaquinone 8 + trimethylamine  (cytosol)
   Genes: WGQ_RS17195 and WGQ_RS17200 and WGQ_RS17205

28. Trimethylamine N-oxide reductase menaquinol 8 (extracellular) irreversible, periplasmatic (TMAOR1epp)
   H+ [periplasm] + Menaquinol 8 [cytosol] + Trimethylamine N-oxide [periplasm] => H2O [periplasm] + Menaquinone 8 [cytosol] + trimethylamine [periplasm]

29. Trimethylamine N-oxide reductase demethylmenaquinol 8 (extracellular), periplasmatic (TMAOR2epp)
   2-Demethylmenaquinol 8 [cytosol] + H+ [periplasm] + Trimethylamine N-oxide [periplasm] <=> 2-Demethylmenaquinone 8 [cytosol] + H2O [periplasm] + trimethylamine [periplasm]

30. Hydrogenase (Demethylmenaquinone-8: 2 protons) (HYD3), EC 1.12.99.6
   2-Demethylmenaquinone 8 + Hydrogen => 2-Demethylmenaquinol 8  (cytosol)
   Genes: (WGQ_RS16815 or WGQ_RS06790) and (WGQ_RS06805 or WGQ_RS16810)

31. Dimethyl sulfoxide reductase (Demethylmenaquinol 8) (DMSOR2), EC 1.8.5.3
   2-Demethylmenaquinol 8 + Dimethyl sulfoxide => 2-Demethylmenaquinone 8 + Dimethyl sulfide + H2O  (cytosol)
   Genes: WGQ_RS17200 and WGQ_RS17195 and WGQ_RS17205

32. NADH dehydrogenase (demethylmenaquinone-8 & 0 protons) (NADH9), EC 1.6.5.3
   2-Demethylmenaquinone 8 + H+ + NADH => 2-Demethylmenaquinol 8 + NAD+  (cytosol)
   Genes: WGQ_RS16170 or WP_000211045.1

33. Dimethyl sulfoxide reductase (2-demethylmenaquinone), periplasmatic (DMSORdmqpp)
   2-Demethylmenaquinol 8 [cytosol] + Dimethyl sulfoxide [periplasm] => 2-Demethylmenaquinone 8 [cytosol] + Dimethyl sulfide [periplasm] + H2O [periplasm]

34. Trimethylamine N-oxide reductase (demethylmenaquinol 8) (TMAOR2), EC 1.6.6.9
   2-Demethylmenaquinol 8 + H+ + Trimethylamine N-oxide => 2-Demethylmenaquinone 8 + H2O + trimethylamine  (cytosol)
   Genes: WGQ_RS17205 and WGQ_RS17195 and WGQ_RS17200

35. NADH dehydrogenase (ubiquinone-8 ) (NADH5), EC 1.6.5.3
   H+ + NADH + Ubiquinone-8 => NAD+ + Ubiquinol-8  (cytosol)
   Genes: WP_000211045.1 or WGQ_RS16170

36. NADH dehydrogenase (ubiquinone-8 & 3.5 protons), periplasmatic (NADH6pp)
   4.5 H+ [cytosol] + NADH [cytosol] + Ubiquinone-8 [cytosol] => 3.5 H+ [periplasm] + NAD+ [cytosol] + Ubiquinol-8 [cytosol]

37. Nitrate reductase (Ubiquinol-8), periplasmatic (NO3R1pp)
   2 H+ [cytosol] + Nitrate [cytosol] + Ubiquinol-8 [cytosol] => H2O [cytosol] + 2 H+ [periplasm] + Nitrite [cytosol] + Ubiquinone-8 [cytosol]

38. Respiratory nitrate reductase, periplasmic (Ubiquinol), periplasmatic (NO3rPuqpp)
   Nitrate [periplasm] + Ubiquinol-8 [cytosol] => H2O [periplasm] + Nitrite [periplasm] + Ubiquinone-8 [cytosol]

39. sn-glycerol 3-phosphate:quinone oxidoreductase (SNG3PQOR)
   Glycerol 3-phosphate + Chinone <=> Dihydroxyacetone phosphate + Hydroquinone  (cytosol)
   Genes: WP_001401234.1

Genes: WGQ_RS17200, WGQ_RS17195, WGQ_RS17205, WP_000056003.1, WGQ_RS17000, WGQ_RS17615, WGQ_RS18865, WGQ_RS02160, WP_001544250.1, WP_001287031.1, WGQ_RS16815, WGQ_RS06790, WGQ_RS06805, WGQ_RS16810, WP_000211045.1, WGQ_RS16170, WGQ_RS01470, WP_001401234.1